One subsystem of Draft network merged draft, a genome-scale metabolic model of Ralstonia pseudosolanacearum GMI1000: 115 reactions.
The model file names no subsystems; reactions are grouped by the subsystem or pathway that their identifiers have in BiGG, VMH, KEGG or MetaCyc, so a group may be only a fragment of its pathway.

1. Maltose transport via PEP:Pyr PTS
   Phosphoenolpyruvate [cytosol] + Maltose C12H22O11 [extracellular space] => Maltose 6'-phosphate [cytosol] + Pyruvate [cytosol]

2. L-arabinose transport via ABC system, EC 3.6.3.17
   ATP C10H12N5O13P3 [cytosol] + L-Arabinose [extracellular space] + H2O [cytosol] => ADP C10H12N5O10P2 [cytosol] + H+ [cytosol] + Phosphate [cytosol] + L-Arabinose [cytosol]

3. Magnesium transport in/out via permease (no H+)
   Magnesium [cytosol] <=> Magnesium [extracellular space]

4. L isoleucine reversible transport via proton symport
   L-Isoleucine [extracellular space] + H+ [extracellular space] <=> H+ [cytosol] + L-Isoleucine [cytosol]

5. DsbA protein reoxidation reaction (aerobic)
   Ubiquinone-8 [cytosol] + Periplasmic protein disulfide isomerase I (reduced) [periplasm] => Ubiquinol-8 [cytosol] + Periplasmic protein disulfide isomerase I (oxidized) [periplasm]

6. DsbA protein reoxidation reaction (anaerobic)
   Menaquinone 8 [cytosol] + Periplasmic protein disulfide isomerase I (reduced) [periplasm] => Menaquinol 8 [cytosol] + Periplasmic protein disulfide isomerase I (oxidized) [periplasm]

7. L-cysteine transport via ABC system, EC 3.6.3.21
   ATP C10H12N5O13P3 [cytosol] + L-Cysteine [extracellular space] + H2O [cytosol] => ADP C10H12N5O10P2 [cytosol] + H+ [cytosol] + L-Cysteine [cytosol] + Phosphate [cytosol]

8. Butanesulfonate transport via ABC system
   ATP C10H12N5O13P3 [cytosol] + H2O [cytosol] + Butanesulfonate [extracellular space] => ADP C10H12N5O10P2 [cytosol] + H+ [cytosol] + Phosphate [cytosol] + Butanesulfonate [cytosol]

9. Crotonobetaine transport in via ABC system
   ATP C10H12N5O13P3 [cytosol] + Crotonobetaine [extracellular space] + H2O [cytosol] => ADP C10H12N5O10P2 [cytosol] + H+ [cytosol] + Phosphate [cytosol] + Crotonobetaine [cytosol]

10. Putrescine transport via ABC system, EC 3.6.3.31
   ATP C10H12N5O13P3 [cytosol] + Putrescine [extracellular space] + H2O [cytosol] => ADP C10H12N5O10P2 [cytosol] + H+ [cytosol] + Phosphate [cytosol] + Putrescine [cytosol]

11. SUCCt2b
   H+ [cytosol] + Succinate [cytosol] => H+ [extracellular space] + Succinate [extracellular space]

12. IR09733
   ATP C10H12N5O13P3 [cytosol] + H2O [cytosol] + Nitrate [extracellular space] => ADP C10H12N5O10P2 [cytosol] + H+ [cytosol] + Phosphate [cytosol] + Nitrate [cytosol]

13. NO3RUQ1
   2 H+ [cytosol] + Ubiquinol [cytosol] + Nitrate [cytosol] => Ubiquinone [cytosol] + Nitrite [cytosol] + 2 H+ [extracellular space] + H2O [cytosol]

14. Nitrite transport in via proton symport, reversible
   Nitrite [extracellular space] + H+ [extracellular space] <=> H+ [cytosol] + Nitrite [cytosol]

15. Nitrite transport out via proton antiport
   Nitrite [cytosol] + H+ [extracellular space] => Nitrite [extracellular space] + H+ [cytosol]

16. L-methionine transport via ABC system
   ATP C10H12N5O13P3 [cytosol] + L-Methionine [extracellular space] + H2O [cytosol] => ADP C10H12N5O10P2 [cytosol] + H+ [cytosol] + L-Methionine [cytosol] + Phosphate [cytosol]

17. D-glucosamine transport via PEP:Pyr PTS
   D-Glucosamine [extracellular space] + Phosphoenolpyruvate [cytosol] => D-Glucosamine 6-phosphate [cytosol] + Pyruvate [cytosol]

18. Arbutin transport via PEPPyr PTS
   Phosphoenolpyruvate [cytosol] + Arbutin C12H16O7 [extracellular space] => Arbutin 6-phosphate [cytosol] + Pyruvate [cytosol]

19. NADHHq1
   Ubiquinone [cytosol] + 4 H+ [cytosol] + NADH [cytosol] => NAD+ [cytosol] + 3 H+ [extracellular space] + Ubiquinol [cytosol]

20. Sulfoacetate transport via ABC system
   ATP C10H12N5O13P3 [cytosol] + H2O [cytosol] + Sulfoacetate [extracellular space] => ADP C10H12N5O10P2 [cytosol] + H+ [cytosol] + Phosphate [cytosol] + Sulfoacetate [cytosol]

21. Hexanesulfonate transport via ABC system
   ATP C10H12N5O13P3 [cytosol] + H2O [cytosol] + Hexanesulfonate C6H13O3S [extracellular space] => ADP C10H12N5O10P2 [cytosol] + H+ [cytosol] + Hexanesulfonate C6H13O3S [cytosol] + Phosphate [cytosol]

22. IR09306
   NADP+ [cytosol] + D-Gluconate [extracellular space] => H+ [cytosol] + 2-Dehydro-D-gluconate [extracellular space] + NADPH [cytosol]

23. IR10366
   6 H+ [cytosol] + O2 [cytosol] + 4 Ferrocytochrome c C42H53FeN8O6S2 [cytosol] => 2 H+ [extracellular space] + 4 Ferricytochrome c C42H52FeN8O6S2 [cytosol] + 2 H2O [cytosol]

24. FDH4pp__deleted_12_21_2010__04_19_39_PM_
   2 H+ [cytosol] + Ubiquinone-8 [cytosol] + Formate [periplasm] => CO2 [cytosol] + Ubiquinol-8 [cytosol] + H+ [periplasm]

25. Cobalamin uptake in via ABC transport
   ATP C10H12N5O13P3 [cytosol] + Cob II alamin C62H88CoN13O14P [extracellular space] + H2O [cytosol] => Cob II alamin C62H88CoN13O14P [cytosol] + ADP C10H12N5O10P2 [cytosol] + H+ [cytosol] + Phosphate [cytosol]

26. L-leucine transport via ABC system
   ATP C10H12N5O13P3 [cytosol] + L-Leucine [extracellular space] + H2O [cytosol] => ADP C10H12N5O10P2 [cytosol] + L-Leucine [cytosol] + H+ [cytosol] + Phosphate [cytosol]

27. L leucine reversible transport via proton symport
   L-Leucine [extracellular space] + H+ [extracellular space] <=> L-Leucine [cytosol] + H+ [cytosol]

28. Zinc transport out via antiport
   Potassium [extracellular space] + H+ [extracellular space] + Zinc [cytosol] => H+ [cytosol] + Potassium [cytosol] + Zinc [extracellular space]

29. Proline betaine transport in via ABC system, EC 3.6.3.32
   ATP C10H12N5O13P3 [cytosol] + Proline betaine C7H13NO2 [extracellular space] + H2O [cytosol] => ADP C10H12N5O10P2 [cytosol] + H+ [cytosol] + Phosphate [cytosol] + Proline betaine C7H13NO2 [cytosol]

30. L-alanine transport via ABC system
   L-Alanine [extracellular space] + ATP C10H12N5O13P3 [cytosol] + H2O [cytosol] => ADP C10H12N5O10P2 [cytosol] + L-Alanine [cytosol] + H+ [cytosol] + Phosphate [cytosol]

31. Iron (II) transport via ABC system
   ATP C10H12N5O13P3 [cytosol] + Fe2+ [extracellular space] + H2O [cytosol] => ADP C10H12N5O10P2 [cytosol] + H+ [cytosol] + Fe2+ [cytosol] + Phosphate [cytosol]

32. Dipeptide transport via ABC system  gly gln
   ATP C10H12N5O13P3 [cytosol] + Gly Gln C7H13N3O4 [extracellular space] + H2O [cytosol] => ADP C10H12N5O10P2 [cytosol] + H+ [cytosol] + Phosphate [cytosol] + Gly Gln C7H13N3O4 [cytosol]

33. Cadminum transport out via antiport
   Potassium [extracellular space] + Cadmium [cytosol] + H+ [extracellular space] => H+ [cytosol] + Cadmium [extracellular space] + Potassium [cytosol]

34. IR10054
   ATP C10H12N5O13P3 [cytosol] + Fe-enterobactin [extracellular space] + H2O [cytosol] => ADP C10H12N5O10P2 [cytosol] + H+ [cytosol] + Phosphate [cytosol] + Fe-enterobactin [cytosol]

35. Dipeptide transport via ABC system  ala glu
   ala_L_glu_L [extracellular space] + ATP C10H12N5O13P3 [cytosol] + H2O [cytosol] => ADP C10H12N5O10P2 [cytosol] + H+ [cytosol] + Phosphate [cytosol] + L-alanine-L-glutamate [cytosol]

36. Dipeptide transport via ABC system  ala gly
   ATP C10H12N5O13P3 [cytosol] + L alanylglycine C5H10N2O3 [extracellular space] + H2O [cytosol] => ADP C10H12N5O10P2 [cytosol] + H+ [cytosol] + Phosphate [cytosol] + L alanylglycine C5H10N2O3 [cytosol]

37. Dipeptide transport via ABC system  ala asp
   ATP C10H12N5O13P3 [cytosol] + ala_L_asp_L [extracellular space] + H2O [cytosol] => ala_L_asp_L [cytosol] + ADP C10H12N5O10P2 [cytosol] + H+ [cytosol] + Phosphate [cytosol]

38. Dipeptide transport via ABC system  ala gln
   ATP C10H12N5O13P3 [cytosol] + H2O [cytosol] + ala_L_gln_L [extracellular space] => ADP C10H12N5O10P2 [cytosol] + H+ [cytosol] + Phosphate [cytosol] + ala_L_gln_L [cytosol]

39. Dipeptide transport via ABC system  ala thr
   ATP C10H12N5O13P3 [cytosol] + H2O [cytosol] + ala_L_Thr_L [extracellular space] => ADP C10H12N5O10P2 [cytosol] + H+ [cytosol] + Phosphate [cytosol] + ala_L_Thr_L [cytosol]

40. Dipeptide transport via ABC system  gly asn
   ATP C10H12N5O13P3 [cytosol] + Gly asn L C6H11N3O4 [extracellular space] + H2O [cytosol] => ADP C10H12N5O10P2 [cytosol] + H+ [cytosol] + Phosphate [cytosol] + Gly asn L C6H11N3O4 [cytosol]

41. Dipeptide transport via ABC system  ala his
   ala_L_his_L [extracellular space] + ATP C10H12N5O13P3 [cytosol] + H2O [cytosol] => ADP C10H12N5O10P2 [cytosol] + H+ [cytosol] + ala_L_his_L [cytosol] + Phosphate [cytosol]

42. Dipeptide transport via ABC system  ala leu
   ala_L_leu_L [extracellular space] + ATP C10H12N5O13P3 [cytosol] + H2O [cytosol] => ADP C10H12N5O10P2 [cytosol] + H+ [cytosol] + Phosphate [cytosol] + ala_L_leu_L [cytosol]

43. Dipeptide transport via ABC system  cgly
   ATP C10H12N5O13P3 [cytosol] + Cys Gly C5H10N2O3S [extracellular space] + H2O [cytosol] => ADP C10H12N5O10P2 [cytosol] + H+ [cytosol] + Cys Gly C5H10N2O3S [cytosol] + Phosphate [cytosol]

44. Sulfate transport in via proton symport
   Sulfate [extracellular space] + H+ [extracellular space] => Sulfate [cytosol] + H+ [cytosol]

45. Dipeptide transport via ABC system  gly pro L
   ATP C10H12N5O13P3 [cytosol] + H2O [cytosol] + Gly pro L C7H12N2O3 [extracellular space] => ADP C10H12N5O10P2 [cytosol] + H+ [cytosol] + Phosphate [cytosol] + Gly pro L C7H12N2O3 [cytosol]

46. Dipeptide transport via ABC system  gly asp
   ATP C10H12N5O13P3 [cytosol] + Gly asp L C6H9N2O5 [extracellular space] + H2O [cytosol] => ADP C10H12N5O10P2 [cytosol] + H+ [cytosol] + Gly asp L C6H9N2O5 [cytosol] + Phosphate [cytosol]

47. Dipeptide transport via ABC system  met ala
   ATP C10H12N5O13P3 [cytosol] + met_L_ala_L [extracellular space] + H2O [cytosol] => ADP C10H12N5O10P2 [cytosol] + H+ [cytosol] + Phosphate [cytosol] + met_L_ala_L [cytosol]

48. Dipeptide transport via ABC system  gly met
   ATP C10H12N5O13P3 [cytosol] + Gly Met C7H14N2O3S [extracellular space] + H2O [cytosol] => ADP C10H12N5O10P2 [cytosol] + H+ [cytosol] + Phosphate [cytosol] + Gly Met C7H14N2O3S [cytosol]

49. Dipeptide transport via ABC system  gly glu
   ATP C10H12N5O13P3 [cytosol] + Gly glu L C7H11N2O5 [extracellular space] + H2O [cytosol] => ADP C10H12N5O10P2 [cytosol] + H+ [cytosol] + Gly glu L C7H11N2O5 [cytosol] + Phosphate [cytosol]

50. IR10065
   ATP C10H12N5O13P3 [cytosol] + Peptide C2H4NO2RC2H2NOR [extracellular space] + H2O [cytosol] => ADP C10H12N5O10P2 [cytosol] + H+ [cytosol] + Peptide C2H4NO2RC2H2NOR [cytosol] + Phosphate [cytosol]

51. IR10069
   8 H+ [cytosol] + O2 [cytosol] + 4 Ferrocytochrome c C42H53FeN8O6S2 [cytosol] => 4 Ferricytochrome c C42H52FeN8O6S2 [cytosol] + 4 H+ [extracellular space] + 2 H2O [cytosol]

52. IR10078
   H+ [extracellular space] + Zinc [cytosol] => H+ [cytosol] + Zinc [extracellular space]

53. Cysteate transport via ABC system
   ATP C10H12N5O13P3 [cytosol] + L-Cysteate [extracellular space] + H2O [cytosol] => ADP C10H12N5O10P2 [cytosol] + H+ [cytosol] + Phosphate [cytosol] + L-Cysteate [cytosol]

54. L lysine transport out via proton antiport reversible
   H+ [extracellular space] + L-Lysine [cytosol] <=> H+ [cytosol] + L-Lysine [extracellular space]

55. Thiosulfate transport via ABC system, EC 3.6.3.25
   ATP C10H12N5O13P3 [cytosol] + Thiosulfate [extracellular space] + H2O [cytosol] => ADP C10H12N5O10P2 [cytosol] + H+ [cytosol] + Phosphate [cytosol] + Thiosulfate [cytosol]

56. Sulfate transport via ABC system, EC 3.6.3.25
   ATP C10H12N5O13P3 [cytosol] + Sulfate [extracellular space] + H2O [cytosol] => ADP C10H12N5O10P2 [cytosol] + Sulfate [cytosol] + H+ [cytosol] + Phosphate [cytosol]

57. Cytosine transport in via proton symport
   H+ [extracellular space] + Cytosine [extracellular space] => H+ [cytosol] + Cytosine [cytosol]

58. Choline transport via ABC system
   ATP C10H12N5O13P3 [cytosol] + H2O [cytosol] + Choline C5H14NO [extracellular space] => ADP C10H12N5O10P2 [cytosol] + H+ [cytosol] + Phosphate [cytosol] + Choline C5H14NO [cytosol]

59. Ecotine transport in via ABC system
   Ectoine C6H12N2O2 [extracellular space] + ATP C10H12N5O13P3 [cytosol] + H2O [cytosol] => Ectoine C6H12N2O2 [cytosol] + ADP C10H12N5O10P2 [cytosol] + H+ [cytosol] + Phosphate [cytosol]

60. Phosphate transport via ABC system, EC 3.6.3.27
   ATP C10H12N5O13P3 [cytosol] + Phosphate [extracellular space] + H2O [cytosol] => ADP C10H12N5O10P2 [cytosol] + H+ [cytosol] + 2 Phosphate [cytosol]

61. Methanesulfonate transport via ABC system
   ATP C10H12N5O13P3 [cytosol] + Methanesulfonate [extracellular space] + H2O [cytosol] => ADP C10H12N5O10P2 [cytosol] + H+ [cytosol] + Phosphate [cytosol] + Methanesulfonate [cytosol]

62. Sucrose transport via PEP:Pyr PTS
   Sucrose C12H22O11 [extracellular space] + Phosphoenolpyruvate [cytosol] => Sucrose 6-phosphate [cytosol] + Pyruvate [cytosol]

63. L-proline transport via ABC system
   ATP C10H12N5O13P3 [cytosol] + L-Proline [extracellular space] + H2O [cytosol] => ADP C10H12N5O10P2 [cytosol] + H+ [cytosol] + L-Proline [cytosol] + Phosphate [cytosol]

64. L methionine S oxide transport via ABC system
   L-Methionine Sulfoxide [extracellular space] + ATP C10H12N5O13P3 [cytosol] + H2O [cytosol] => ADP C10H12N5O10P2 [cytosol] + H+ [cytosol] + Phosphate [cytosol] + L-Methionine Sulfoxide [cytosol]

65. Chromate transport out via proton antiport
   H+ [extracellular space] + Chromate [cytosol] => H+ [cytosol] + Chromate [extracellular space]

66. IR09975
   ATP C10H12N5O13P3 [cytosol] + H2O [cytosol] + D-Mannitol [extracellular space] => ADP C10H12N5O10P2 [cytosol] + H+ [cytosol] + Phosphate [cytosol] + D-Mannitol [cytosol]

67. D-gluconate transport via proton symport, reversible
   D-Gluconate [extracellular space] + H+ [extracellular space] <=> H+ [cytosol] + D-Gluconate [cytosol]

68. IR09926
   Cadmium [cytosol] + H+ [extracellular space] => Cadmium [extracellular space] + H+ [cytosol]

69. IR09939
   H+ [extracellular space] + Co2+ [cytosol] => H+ [cytosol] + Co2+ [extracellular space]

70. Cobalt (Co+2) transport via diffusion (extracellular to cytoplasm)
   Co2+ [cytosol] <=> Co2+ [extracellular space]

71. Spermidine transport via ABC system, EC 3.6.3.31
   ATP C10H12N5O13P3 [cytosol] + Spermidine [extracellular space] + H2O [cytosol] => ADP C10H12N5O10P2 [cytosol] + H+ [cytosol] + Phosphate [cytosol] + Spermidine [cytosol]

72. FDH5pp__deleted_12_21_2010__04_20_18_PM_
   Menaquinone 8 [cytosol] + 2 H+ [cytosol] + Formate [periplasm] => Menaquinol 8 [cytosol] + CO2 [cytosol] + H+ [periplasm]

73. Mannitol transport via PEP:Pyr PTS
   Phosphoenolpyruvate [cytosol] + D-Mannitol [extracellular space] => D-Mannitol 1-phosphate [cytosol] + Pyruvate [cytosol]

74. L-carnitine transport via ABC system
   ATP C10H12N5O13P3 [cytosol] + H2O [cytosol] + L-Carnitine [extracellular space] => ADP C10H12N5O10P2 [cytosol] + H+ [cytosol] + Phosphate [cytosol] + L-Carnitine [cytosol]

75. Xanthine transport in via proton symport
   H+ [extracellular space] + Xanthine [extracellular space] => H+ [cytosol] + Xanthine [cytosol]

76. Maltose transport via ABC system, EC 3.6.3.19
   ATP C10H12N5O13P3 [cytosol] + Maltose C12H22O11 [extracellular space] + H2O [cytosol] => ADP C10H12N5O10P2 [cytosol] + H+ [cytosol] + Phosphate [cytosol] + Maltose C12H22O11 [cytosol]

77. L-glutamine transport via ABC system, EC 3.6.3.21
   ATP C10H12N5O13P3 [cytosol] + L-Glutamine [extracellular space] + H2O [cytosol] => ADP C10H12N5O10P2 [cytosol] + H+ [cytosol] + L-Glutamine [cytosol] + Phosphate [cytosol]

78. L-ascorbate transport via PEP:Pyr PTS
   L-Ascorbate [extracellular space] + Phosphoenolpyruvate [cytosol] => H+ [cytosol] + L-ascorbate-6-phosphate [cytosol] + Pyruvate [cytosol]

79. RR09953
   ATP C10H12N5O13P3 [cytosol] + Tetradecanoate (n-C14:0) [extracellular space] + CoA [cytosol] <=> AMP C10H12N5O7P [cytosol] + Diphosphate [cytosol] + Tetradecanoyl-CoA (n-C14:0CoA) [cytosol]

80. L-isoleucine transport via ABC system
   L-Isoleucine [extracellular space] + ATP C10H12N5O13P3 [cytosol] + H2O [cytosol] => ADP C10H12N5O10P2 [cytosol] + H+ [cytosol] + L-Isoleucine [cytosol] + Phosphate [cytosol]

81. Fumarate reversible transport via symport
   H+ [extracellular space] + Fumarate [extracellular space] <=> H+ [cytosol] + Fumarate [cytosol]

82. FUMt6
   H+ [extracellular space] + Fumarate [extracellular space] <=> H+ [cytosol] + Fumarate [cytosol]

83. L malate reversible transport via proton symport
   L-Malate [extracellular space] + H+ [extracellular space] <=> H+ [cytosol] + L-Malate [cytosol]

84. Ethanesulfonate transport via ABC system
   ATP C10H12N5O13P3 [cytosol] + Ethanesulfonate [extracellular space] + H2O [cytosol] => Ethanesulfonate [cytosol] + ADP C10H12N5O10P2 [cytosol] + H+ [cytosol] + Phosphate [cytosol]

85. Isethionate transport via ABC system
   Isethionic acid [extracellular space] + ATP C10H12N5O13P3 [cytosol] + H2O [cytosol] => ADP C10H12N5O10P2 [cytosol] + Isethionic acid [cytosol] + H+ [cytosol] + Phosphate [cytosol]

86. D-glucose transport via PEP:Pyr PTS
   Phosphoenolpyruvate [cytosol] + D-Glucose [extracellular space] => D-Glucose 6-phosphate [cytosol] + Pyruvate [cytosol]

87. L-valine transport via ABC system
   ATP C10H12N5O13P3 [cytosol] + L-Valine [extracellular space] + H2O [cytosol] => ADP C10H12N5O10P2 [cytosol] + H+ [cytosol] + L-Valine [cytosol] + Phosphate [cytosol]

88. L valine reversible transport via proton symport
   H+ [extracellular space] + L-Valine [extracellular space] <=> H+ [cytosol] + L-Valine [cytosol]

89. Trehalose transport via PEP:Pyr PTS, EC 2.7.1.69
   Trehalose [extracellular space] + Phosphoenolpyruvate [cytosol] => Alpha,alpha'-Trehalose 6-phosphate [cytosol] + Pyruvate [cytosol]

90. D-mannose transport via PEP:Pyr PTS
   D-Mannose [extracellular space] + Phosphoenolpyruvate [cytosol] => D-Mannose 6-phosphate [cytosol] + Pyruvate [cytosol]

91. N-Acetyl-D-glucosamine transport via PEP:Pyr PTS
   N-Acetyl-D-glucosamine [extracellular space] + Phosphoenolpyruvate [cytosol] => N-Acetyl-D-glucosamine 6-phosphate [cytosol] + Pyruvate [cytosol]

92. MOPS transport via ABC system
   ATP C10H12N5O13P3 [cytosol] + MOPS C7H14NO4S [extracellular space] + H2O [cytosol] => MOPS C7H14NO4S [cytosol] + ADP C10H12N5O10P2 [cytosol] + H+ [cytosol] + Phosphate [cytosol]

93. Manganese transport in via proton symport
   H+ [extracellular space] + Manganese [extracellular space] => H+ [cytosol] + Manganese [cytosol]

94. Copper export via ATPase, EC 3.6.3, 3.6.3.4
   Copper [cytosol] + ATP C10H12N5O13P3 [cytosol] + H2O [cytosol] => ADP C10H12N5O10P2 [cytosol] + H+ [cytosol] + Phosphate [cytosol] + Copper [extracellular space]

95. IR09893
   ATP C10H12N5O13P3 [cytosol] + 4-Aminobutanoate [extracellular space] + H2O [cytosol] => ADP C10H12N5O10P2 [cytosol] + 4-Aminobutanoate [cytosol] + H+ [cytosol] + Phosphate [cytosol]

96. IMLTAP
   ATP C10H12N5O13P3 [cytosol] + imal [extracellular space] + H2O [cytosol] => ADP C10H12N5O10P2 [cytosol] + H+ [cytosol] + Phosphate [cytosol] + imal [cytosol]

97. Gamma butyrobetaine transport in via ABC system
   ATP C10H12N5O13P3 [cytosol] + H2O [cytosol] + Gamma-butyrobetaine [extracellular space] => ADP C10H12N5O10P2 [cytosol] + H+ [cytosol] + Phosphate [cytosol] + Gamma-butyrobetaine [cytosol]

98. METSRabc
   ATP C10H12N5O13P3 [cytosol] + L-methionine-R-sulfoxide [extracellular space] + H2O [cytosol] => ADP C10H12N5O10P2 [cytosol] + L-methionine-R-sulfoxide [cytosol] + H+ [cytosol] + Phosphate [cytosol]

99. Cadmium transport out via ABC system, EC 3.6.3.3, 3.6.3.46
   ATP C10H12N5O13P3 [cytosol] + Cadmium [cytosol] + H2O [cytosol] => ADP C10H12N5O10P2 [cytosol] + Cadmium [extracellular space] + H+ [cytosol] + Phosphate [cytosol]

100. DALAT
   ppeptido_RE_c_peptidoglycan_precursor__Ralstonia_eutropha_specific [cytosol] + D-Alanine [cytosol] => peptido_RE [cytosol] + D-Alanine [extracellular space]

101. L-glutamate transport via ABC system, EC 3.6.3.21
   ATP C10H12N5O13P3 [cytosol] + L-Glutamate [extracellular space] + H2O [cytosol] => ADP C10H12N5O10P2 [cytosol] + H+ [cytosol] + Phosphate [cytosol] + L-Glutamate [cytosol]

102. Lactose transport via ABC system (import)
   ATP C10H12N5O13P3 [cytosol] + H2O [cytosol] + Lactose C12H22O11 [extracellular space] => ADP C10H12N5O10P2 [cytosol] + H+ [cytosol] + Phosphate [cytosol] + Lactose C12H22O11 [cytosol]

103. Molybdate transport via ABC system, EC 3.6.3.29
   ATP C10H12N5O13P3 [cytosol] + H2O [cytosol] + Molybdate [extracellular space] => ADP C10H12N5O10P2 [cytosol] + H+ [cytosol] + Phosphate [cytosol] + Molybdate [cytosol]

104. D-fructose transport via PEP:Pyr PTS
   D-Fructose [extracellular space] + Phosphoenolpyruvate [cytosol] => D-Fructose 1-phosphate [cytosol] + Pyruvate [cytosol]

105. Glycine betaine transport via ABC system
   ATP C10H12N5O13P3 [cytosol] + Glycine betaine [extracellular space] + H2O [cytosol] => ADP C10H12N5O10P2 [cytosol] + H+ [cytosol] + Phosphate [cytosol] + Glycine betaine [cytosol]

106. Arsenobetaine transport in via ABC system
   ATP C10H12N5O13P3 [cytosol] + ARSENOBETAINE C5H11AsO2 [extracellular space] + H2O [cytosol] => ADP C10H12N5O10P2 [cytosol] + H+ [cytosol] + ARSENOBETAINE C5H11AsO2 [cytosol] + Phosphate [cytosol]

107. D-methionine transport via ABC system
   ATP C10H12N5O13P3 [cytosol] + D-Methionine [extracellular space] + H2O [cytosol] => ADP C10H12N5O10P2 [cytosol] + H+ [cytosol] + D-Methionine [cytosol] + Phosphate [cytosol]

108. Potassium ABC transporter, EC 3.6.3.10, 3.6.3.12
   Potassium [extracellular space] + ATP C10H12N5O13P3 [cytosol] + H2O [cytosol] => ADP C10H12N5O10P2 [cytosol] + Potassium [cytosol] + H+ [cytosol] + Phosphate [cytosol]

109. Salicin transport via PEP:Pyr PTS
   Salicin C13H18O7 [extracellular space] + Phosphoenolpyruvate [cytosol] => salc6p [cytosol] + Pyruvate [cytosol]

110. L-aspartate transport via ABC system, EC 3.6.3.21
   ATP C10H12N5O13P3 [cytosol] + H2O [cytosol] + L-Aspartate [extracellular space] => ADP C10H12N5O10P2 [cytosol] + H+ [cytosol] + Phosphate [cytosol] + L-Aspartate [cytosol]

111. Taurine transport via ABC system, EC 3.6.3.36
   ATP C10H12N5O13P3 [cytosol] + H2O [cytosol] + Taurine C2H7NO3S [extracellular space] => ADP C10H12N5O10P2 [cytosol] + H+ [cytosol] + Phosphate [cytosol] + Taurine C2H7NO3S [cytosol]

112. D-ribose transport via ABC system, EC 3.6.3.17
   ATP C10H12N5O13P3 [cytosol] + H2O [cytosol] + D-Ribose [extracellular space] => ADP C10H12N5O10P2 [cytosol] + H+ [cytosol] + Phosphate [cytosol] + D-Ribose [cytosol]

113. D ribose transport out via ABC system
   ATP C10H12N5O13P3 [cytosol] + D-Ribose [cytosol] + H2O [cytosol] => ADP C10H12N5O10P2 [cytosol] + H+ [cytosol] + Phosphate [cytosol] + D-Ribose [extracellular space]

114. Nickel transport via ABC system, EC 3.6.3.24
   ATP C10H12N5O13P3 [cytosol] + H2O [cytosol] + Nickel [extracellular space] => ADP C10H12N5O10P2 [cytosol] + H+ [cytosol] + Phosphate [cytosol] + Nickel [cytosol]

115. Nickel transport in/out via permease(noH+)
   Nickel [cytosol] <=> Nickel [extracellular space]

Subsystem: Transport